Cardiolipin Biosynthesis CL(i-16:0/a-17:0/a-17:0/19:0) (PW375052)

Organism: Homo sapiens
Category: Metabolic

Summary:
Cardiolipin (CL) is an important component of the inner mitochondrial membrane where it constitutes about 20% of the total lipid composition. It is essential for the optimal function of numerous enzymes that are involved in mitochondrial energy metabolism (Wikipedia). Cardiolipin biosynthesis occurs mainly in the mitochondria, but there also exists an alternative synthesis route for CDP-diacylglycerol that takes place in the endoplasmic reticulum. This second route may supplement this pathway. All membrane-localized enzymes are coloured dark green in the image. First, dihydroxyacetone phosphate (or glycerone phosphate) from glycolysis is used by the cytosolic enzyme glycerol-3-phosphate dehydrogenase [NAD(+)] to synthesize sn-glycerol 3-phosphate. Second, the mitochondrial outer membrane enzyme glycerol-3-phosphate acyltransferase esterifies an acyl-group to the sn-1 position of sn-glycerol 3-phosphate to form 1-acyl-sn-glycerol 3-phosphate (lysophosphatidic acid or LPA). Third, the enzyme 1-acyl-sn-glycerol-3-phosphate acyltransferase converts LPA into phosphatidic acid (PA or 1,2-diacyl-sn-glycerol 3-phosphate) by esterifying an acyl-group to the sn-2 position of the glycerol backbone. PA is then transferred to the inner mitochondrial membrane to continue cardiolipin synthesis. Fourth, magnesium-dependent phosphatidate cytidylyltransferase catalyzes the conversion of PA into CDP-diacylglycerol. Fifth, CDP-diacylglycerol--glycerol-3-phosphate 3-phosphatidyltransferase synthesizes phosphatidylglycerophosphate (PGP). Sixth, phosphatidylglycerophosphatase and protein-tyrosine phosphatase dephosphorylates PGP to form phosphatidylglycerol (PG). Last, cardiolipin synthase catalyzes the synthesis of cardiolipin by transferring a phosphatidyl group from a second CDP-diacylglycerol to PG. It requires a divalent metal cation cofactor.

Reactions among these elements:
1. Dihydroxyacetone phosphate + NADH => Glycerol 3-phosphate + NAD; catalysed by Glycerol-3-phosphate dehydrogenase [NAD(+)], cytoplasmic (GPD1)

Proteins:
Glycerol-3-phosphate dehydrogenase [NAD(+)], cytoplasmic (GPD1, P21695); 1-Acyl-sn-glycerol-3-phosphate acyltransferase epsilon (AGPAT5, Q9NUQ2); Phosphatidate cytidylyltransferase 2 (CDS2, O95674); CDP-diacylglycerol--glycerol-3-phosphate 3-phosphatidyltransferase, mitochondrial (PGS1, Q32NB8); Phosphatidylglycerophosphatase and protein-tyrosine phosphatase 1 (PTPMT1, Q8WUK0); Cardiolipin synthase (CRLS1, Q9UJA2); Glycerol-3-phosphate acyltransferase

Genes in the diagram:
GPAM

Metabolites:
Anteisoheptadecanoyl-CoA; CDP-DG(i-16:0/a-17:0); Coenzyme A; Cytidine monophosphate; Cytidine triphosphate; Dihydroxyacetone phosphate; Glycerol 3-phosphate; Hydrogen Ion; Isohexadecanoyl-CoA; NAD; NADH; PG(16:0/16:0); Phosphate; Pyrophosphate; Water

References:
PMID 16678169, PMID 21173190, PMID 22409430, PMID 18238778